Nucleotide metabolism - Aquipluma nitroreducens
KEGG pathway anf01232
Organism: Aquipluma nitroreducens (Prokaryotes > Bacteria > Bacteroidota > Aquipluma)
Projected from a reference pathway through KEGG orthologs, so not all of it need apply to this organism.
Class: Pathway map

Guanine ribonucleotide biosynthesis, IMP => GDP,GTP (module M00050, complete in this genome)
Step 1: IMP => Xanthosine 5'-phosphate. IMP + NAD+ + H2O <=> Xanthosine 5'-phosphate + NADH + H+ (R01130, EC 1.1.1.205). Catalysed by IMP dehydrogenase: AQPE_3069, AQPE_3729.
Step 2: Xanthosine 5'-phosphate => GMP. ATP + Xanthosine 5'-phosphate + Ammonia <=> AMP + Diphosphate + GMP (R01230, EC 6.3.5.2). Catalysed by GMP synthase (glutamine-hydrolysing): AQPE_1037. Alternatively: ATP + Xanthosine 5'-phosphate + L-Glutamine + H2O <=> AMP + Diphosphate + GMP + L-Glutamate (R01231, EC 6.3.5.2). Catalysed by GMP synthase (glutamine-hydrolysing): AQPE_1037.
Step 3: GMP <=> GDP. ATP + GMP <=> ADP + GDP (R00332, EC 2.7.4.8). Catalysed by guanylate kinase: AQPE_1547.
Step 4: GDP <=> GTP. ATP + GDP <=> ADP + GTP (R00330, EC 2.7.4.6). Catalysed by nucleoside-diphosphate kinase: AQPE_3794.

Pyrimidine ribonucleotide biosynthesis, UMP => UDP/UTP,CDP/CTP (module M00052, complete in this genome)
Step 1: UMP <=> UDP. ATP + UMP <=> ADP + UDP (R00158, EC 2.7.4.22). Catalysed by uridylate kinase: AQPE_2248.
Step 2: UDP <=> UTP. ATP + UDP <=> ADP + UTP (R00156, EC 2.7.4.6). Catalysed by nucleoside-diphosphate kinase: AQPE_3794.
Step 3: UTP => CTP. ATP + UTP + Ammonia <=> ADP + Orthophosphate + CTP (R00571, EC 6.3.4.2). Catalysed by CTP synthase: AQPE_0079. Alternatively: ATP + UTP + L-Glutamine + H2O <=> ADP + Orthophosphate + CTP + L-Glutamate (R00573, EC 6.3.4.2). Catalysed by CTP synthase: AQPE_0079.
Step 4: CTP <=> CDP. ATP + CDP <=> ADP + CTP (R00570, EC 2.7.4.6). Catalysed by nucleoside-diphosphate kinase: AQPE_3794.

Adenine ribonucleotide biosynthesis, IMP => ADP,ATP (module M00049, complete in this genome)
Step 1: IMP => N6-(1,2-Dicarboxyethyl)-AMP. GTP + IMP + L-Aspartate <=> GDP + Orthophosphate + N6-(1,2-Dicarboxyethyl)-AMP (R01135, EC 6.3.4.4). Catalysed by adenylosuccinate synthase: AQPE_3426.
Step 2: N6-(1,2-Dicarboxyethyl)-AMP => AMP. N6-(1,2-Dicarboxyethyl)-AMP <=> Fumarate + AMP (R01083, EC 4.3.2.2). Catalysed by adenylosuccinate lyase: AQPE_4727.
Step 3: AMP <=> ADP. ATP + AMP <=> 2 ADP (R00127, EC 2.7.4.3). Catalysed by adenylate kinase: AQPE_3494.
Step 4: ADP <=> ATP. ATP + NDP <=> ADP + Nucleoside triphosphate (R00331, EC 2.7.4.6). Catalysed by nucleoside-diphosphate kinase: AQPE_3794.

Deoxyribonucleotide biosynthesis, ADP/GDP/CDP/UDP => dATP/dGTP/dCTP/dUTP (module M00053, partly present)
Step 1: ADP => dADP. dADP + Thioredoxin disulfide + H2O <=> Thioredoxin + ADP (R02017, EC 1.17.4.1). Catalysed by ribonucleoside-diphosphate reductase alpha chain: AQPE_1407.
Step 2: dADP <=> dATP. ATP + dADP <=> ADP + dATP (R01137, EC 2.7.4.6). Catalysed by nucleoside-diphosphate kinase: AQPE_3794.
Step 3: New starting compound: GDP => dGDP. dGDP + Thioredoxin disulfide + H2O <=> GDP + Thioredoxin (R02019, EC 1.17.4.1). Catalysed by ribonucleoside-diphosphate reductase alpha chain: AQPE_1407.
Step 4: dGDP <=> dGTP. ATP + dGDP <=> ADP + dGTP (R01857, EC 2.7.4.6). Catalysed by nucleoside-diphosphate kinase: AQPE_3794.
Step 5: New starting compound: CDP => dCDP. dCDP + Thioredoxin disulfide + H2O <=> Thioredoxin + CDP (R02024, EC 1.17.4.1). Catalysed by ribonucleoside-diphosphate reductase alpha chain: AQPE_1407.
Step 6: dCDP <=> dCTP. ATP + dCDP <=> ADP + dCTP (R02326, EC 2.7.4.6). Catalysed by nucleoside-diphosphate kinase: AQPE_3794.
Step 7: New starting compound: UDP <=> dUDP. dUDP + Thioredoxin disulfide + H2O <=> Thioredoxin + UDP (R02018, EC 1.17.4.1). Catalysed by ribonucleoside-diphosphate reductase alpha chain: AQPE_1407.
Step 8: dUDP <=> dUTP. ATP + dUDP <=> ADP + dUTP (R02331, EC 2.7.4.6). Catalysed by nucleoside-diphosphate kinase: AQPE_3794.

Pyrimidine deoxyribonucleotide biosynthesis, UDP => dTTP (module M00938, partly present)
Step 1: UDP <=> dUDP. Reaction R02018 (AQPE_1407), as in step 7 of module M00053.
Step 2: dUDP <=> dUTP. Reaction R02331 (AQPE_3794), as in step 8 of module M00053.
Step 3: dUTP => dUMP. dUTP + H2O <=> dUMP + Diphosphate (R02100, EC 3.6.1.23). Catalysed by dUTP diphosphatase: AQPE_2292.
Step 4: dUMP => dTMP. dUMP + 5,10-Methylenetetrahydrofolate <=> Dihydrofolate + dTMP (R02101, EC 2.1.1.45). Catalysed by thymidylate synthase: AQPE_3154.
Step 5: dTMP => dTDP. Reaction R02094. No gene is listed for this step.
Step 6: dTDP <=> dTTP. ATP + dTDP <=> ADP + dTTP (R02093, EC 2.7.4.6). Catalysed by nucleoside-diphosphate kinase: AQPE_3794.

Adenine ribonucleotide degradation, AMP => Urate (module M00958, partly present)
Step 1: AMP => IMP. Reaction R00181. No gene is listed for this step.
Step 2: IMP => Inosine. IMP + H2O <=> Inosine + Orthophosphate (R01126, EC 3.1.3.5). Catalysed by 5'-nucleotidase: AQPE_0919; 5'/3'-nucleotidase: AQPE_4213.
Step 3: From the substrate of step 1: AMP => Adenosine. AMP + H2O <=> Adenosine + Orthophosphate (R00183, EC 3.1.3.5). Catalysed by 5'-nucleotidase: AQPE_0919; 5'/3'-nucleotidase: AQPE_4213.
Step 4: Adenosine => Inosine. Adenosine + H2O <=> Inosine + Ammonia (R01560, EC 3.5.4.4). Catalysed by purine-nucleoside/S-methyl-5'-thioadenosine phosphorylase / adenosine deaminase: AQPE_2528.
Step 5: Inosine <=> Hypoxanthine. Inosine + Orthophosphate <=> Hypoxanthine + alpha-D-Ribose 1-phosphate (R01863, EC 2.4.2.1). Catalysed by purine-nucleoside phosphorylase: AQPE_1613; purine-nucleoside/S-methyl-5'-thioadenosine phosphorylase / adenosine deaminase: AQPE_2528; purine/pyrimidine-nucleoside phosphorylase: AQPE_0793.
Step 6: Hypoxanthine => Xanthine. Reaction R01768 or R01769. No gene is listed for this step.
Step 7: Xanthine => Urate. Reaction R02103 or R02107. No gene is listed for this step.

Guanine ribonucleotide degradation, GMP => Urate (module M00959, partly present)
Step 1: GMP => Guanosine. GMP + H2O <=> Guanosine + Orthophosphate (R01227, EC 3.1.3.5). Catalysed by 5'-nucleotidase: AQPE_0919; 5'/3'-nucleotidase: AQPE_4213.
Step 2: Guanosine <=> Guanine. Guanosine + Orthophosphate <=> Guanine + alpha-D-Ribose 1-phosphate (R02147, EC 2.4.2.1). Catalysed by purine-nucleoside phosphorylase: AQPE_1613; purine-nucleoside/S-methyl-5'-thioadenosine phosphorylase / adenosine deaminase: AQPE_2528; purine/pyrimidine-nucleoside phosphorylase: AQPE_0793.
Step 3: Guanine => Xanthine. Reaction R01676. No gene is listed for this step.
Step 4: Xanthine => Urate. Reaction R02103 or R02107. No gene is listed for this step.

Further reactions
AMP => Adenine. AMP + H2O <=> Adenine + D-Ribose 5-phosphate (R00182, EC 3.2.2.4). Catalysed by AMP nucleosidase: AQPE_3280.
Adenine <=> AMP. AMP + Diphosphate <=> Adenine + 5-Phospho-alpha-D-ribose 1-diphosphate (R00190, EC 2.4.2.7). Catalysed by adenine phosphoribosyltransferase: AQPE_2306.
Adenine => Hypoxanthine. Adenine + H2O <=> Hypoxanthine + Ammonia (R01244, EC 3.5.4.2). Catalysed by adenine deaminase: AQPE_2195.
Hypoxanthine => IMP. IMP + Diphosphate <=> Hypoxanthine + 5-Phospho-alpha-D-ribose 1-diphosphate (R01132, EC 2.4.2.8). Catalysed by hypoxanthine phosphoribosyltransferase: AQPE_3495.
dGTP => Deoxyguanosine. dGTP + H2O <=> Deoxyguanosine + Triphosphate (R01856, EC 3.1.5.1). Catalysed by dGTPase: AQPE_2952.
dGMP => Deoxyguanosine. dGMP + H2O <=> Deoxyguanosine + Orthophosphate (R01968, EC 3.1.3.5). Catalysed by 5'-nucleotidase: AQPE_0919; 5'/3'-nucleotidase: AQPE_4213.
Deoxyguanosine <=> Guanine. Deoxyguanosine + Orthophosphate <=> Guanine + 2-Deoxy-D-ribose 1-phosphate (R01969, EC 2.4.2.1). Catalysed by purine-nucleoside phosphorylase: AQPE_1613.
Guanine => GMP. GMP + Diphosphate <=> Guanine + 5-Phospho-alpha-D-ribose 1-diphosphate (R01229, EC 2.4.2.8). Catalysed by hypoxanthine phosphoribosyltransferase: AQPE_3495.
dGMP <=> dGDP. ATP + dGMP <=> ADP + dGDP (R02090, EC 2.7.4.8). Catalysed by guanylate kinase: AQPE_1547.
Uracil => UMP. UMP + Diphosphate <=> Uracil + 5-Phospho-alpha-D-ribose 1-diphosphate (R00966, EC 2.4.2.9). Catalysed by uracil phosphoribosyltransferase: AQPE_1715.
UMP => Uridine. UMP + H2O <=> Uridine + Orthophosphate (R00963, EC 3.1.3.5). Catalysed by 5'-nucleotidase: AQPE_0919; 5'/3'-nucleotidase: AQPE_4213.
Uridine => UMP. ATP + Uridine <=> ADP + UMP (R00964, EC 2.7.1.48). Catalysed by uridine kinase: AQPE_0931, AQPE_1331.
Uridine => UMP. GTP + Uridine <=> GDP + UMP (R00968, EC 2.7.1.48). Catalysed by uridine kinase: AQPE_0931, AQPE_1331.
Uridine <=> Uracil. Uridine + Orthophosphate <=> Uracil + alpha-D-Ribose 1-phosphate (R01876, EC 2.4.2.2, 2.4.2.3). Catalysed by uridine phosphorylase: AQPE_0697; purine/pyrimidine-nucleoside phosphorylase: AQPE_0793.
CMP => Cytidine. CMP + H2O <=> Cytidine + Orthophosphate (R00511, EC 3.1.3.5). Catalysed by 5'-nucleotidase: AQPE_0919; 5'/3'-nucleotidase: AQPE_4213.
Cytidine => CMP. ATP + Cytidine <=> ADP + CMP (R00513, EC 2.7.1.48). Catalysed by uridine kinase: AQPE_0931, AQPE_1331.
CMP <=> CDP. ATP + CMP <=> ADP + CDP (R00512, EC 2.7.4.25). Catalysed by CMP/dCMP kinase: AQPE_4830.
Cytidine => CMP. GTP + Cytidine <=> GDP + CMP (R00517, EC 2.7.1.48). Catalysed by uridine kinase: AQPE_0931, AQPE_1331.
Cytidine => Uridine. Cytidine + H2O <=> Uridine + Ammonia (R01878, EC 3.5.4.5). Catalysed by cytidine deaminase: AQPE_3314.
Cytidine <=> Cytosine. Cytidine + Orthophosphate <=> Cytosine + alpha-D-Ribose 1-phosphate (R02296, EC 2.4.2.2). Catalysed by purine/pyrimidine-nucleoside phosphorylase: AQPE_0793.
dCMP => dUMP. dCMP + H2O <=> dUMP + Ammonia (R01663, EC 3.5.4.12). Catalysed by dCMP deaminase: AQPE_2356.
dUMP => Deoxyuridine. dUMP + H2O <=> Deoxyuridine + Orthophosphate (R02102, EC 3.1.3.5). Catalysed by 5'-nucleotidase: AQPE_0919; 5'/3'-nucleotidase: AQPE_4213.
Deoxyuridine => dUMP. ATP + Deoxyuridine <=> ADP + dUMP (R02099, EC 2.7.1.21). Catalysed by thymidine kinase: AQPE_1375.
dCMP => Deoxycytidine. dCMP + H2O <=> Deoxycytidine + Orthophosphate (R01664, EC 3.1.3.5). Catalysed by 5'-nucleotidase: AQPE_0919; 5'/3'-nucleotidase: AQPE_4213.
Deoxycytidine => dCMP. ATP + Deoxycytidine <=> ADP + dCMP (R01666, EC 2.7.1.74). Catalysed by deoxyadenosine/deoxycytidine kinase: AQPE_2500.
dCMP <=> dCDP. ATP + dCMP <=> ADP + dCDP (R01665, EC 2.7.4.25). Catalysed by CMP/dCMP kinase: AQPE_4830.
Deoxycytidine => Deoxyuridine. Deoxycytidine + H2O <=> Deoxyuridine + Ammonia (R02485, EC 3.5.4.5). Catalysed by cytidine deaminase: AQPE_3314.
dTMP => Thymidine. dTMP + H2O <=> Thymidine + Orthophosphate (R01569, EC 3.1.3.5). Catalysed by 5'-nucleotidase: AQPE_0919; 5'/3'-nucleotidase: AQPE_4213.
Thymidine => dTMP. ATP + Thymidine <=> ADP + dTMP (R01567, EC 2.7.1.21). Catalysed by thymidine kinase: AQPE_1375.
Thymidine <=> Thymine. Thymidine + Orthophosphate <=> Thymine + 2-Deoxy-D-ribose 1-phosphate (R01570, EC 2.4.2.2). Catalysed by purine/pyrimidine-nucleoside phosphorylase: AQPE_0793.
dTTP => dTMP. dTTP + H2O <=> dTMP + Diphosphate (R11323, EC 3.6.1.-). Catalysed by nucleoside triphosphate pyrophosphatase: AQPE_1656.
Adenosine <=> Adenine. Adenosine + Orthophosphate <=> Adenine + alpha-D-Ribose 1-phosphate (R01561, EC 2.4.2.1). Catalysed by purine-nucleoside phosphorylase: AQPE_1613; purine-nucleoside/S-methyl-5'-thioadenosine phosphorylase / adenosine deaminase: AQPE_2528; purine/pyrimidine-nucleoside phosphorylase: AQPE_0793.
Xanthine => Xanthosine 5'-phosphate. Xanthosine 5'-phosphate + Diphosphate <=> Xanthine + 5-Phospho-alpha-D-ribose 1-diphosphate (R02142, EC 2.4.2.8). Catalysed by hypoxanthine phosphoribosyltransferase: AQPE_3495.
Xanthosine 5'-phosphate => Xanthosine. Xanthosine 5'-phosphate + H2O <=> Xanthosine + Orthophosphate (R02719, EC 3.1.3.5). Catalysed by 5'-nucleotidase: AQPE_0919; 5'/3'-nucleotidase: AQPE_4213.
Xanthosine <=> Xanthine. Xanthosine + Orthophosphate <=> Xanthine + alpha-D-Ribose 1-phosphate (R02297, EC 2.4.2.1). Catalysed by purine-nucleoside phosphorylase: AQPE_1613; purine/pyrimidine-nucleoside phosphorylase: AQPE_0793.
UTP => UMP. UTP + H2O <=> UMP + Diphosphate (R00662, EC 3.6.1.-). Catalysed by nucleoside triphosphate pyrophosphatase: AQPE_1656.
CTP => CMP. CTP + H2O <=> CMP + Diphosphate (R00515, EC 3.6.1.-). Catalysed by nucleoside triphosphate pyrophosphatase: AQPE_1656.
XTP => Xanthosine 5'-phosphate. XTP + H2O <=> Xanthosine 5'-phosphate + Diphosphate (R02720, EC 3.6.1.66). Catalysed by XTP/dITP diphosphohydrolase: AQPE_2501.
dIDP <=> dITP. ATP + dIDP <=> ADP + dITP (R03530, EC 2.7.4.6). Catalysed by nucleoside-diphosphate kinase: AQPE_3794.
dITP => 2'-Deoxyinosine 5'-phosphate. dITP + H2O <=> 2'-Deoxyinosine 5'-phosphate + Diphosphate (R03531, EC 3.6.1.66). Catalysed by XTP/dITP diphosphohydrolase: AQPE_2501.
2'-Deoxyinosine 5'-phosphate => Deoxyinosine. 2'-Deoxyinosine 5'-phosphate + H2O <=> Deoxyinosine + Orthophosphate (R12958, EC 3.1.3.5). Catalysed by 5'-nucleotidase: AQPE_0919; 5'/3'-nucleotidase: AQPE_4213.
Deoxyinosine <=> Hypoxanthine. Deoxyinosine + Orthophosphate <=> Hypoxanthine + 2-Deoxy-D-ribose 1-phosphate (R02748, EC 2.4.2.1). Catalysed by purine-nucleoside phosphorylase: AQPE_1613.
XTP => XDP. XTP + H2O <=> XDP + Orthophosphate (R12589, EC 3.6.1.73). Catalysed by inosine/xanthosine triphosphatase: AQPE_2989.
ITP => IDP. ITP + H2O <=> IDP + Orthophosphate (R00719, EC 3.6.1.73). Catalysed by inosine/xanthosine triphosphatase: AQPE_2989.
IDP <=> ITP. ATP + IDP <=> ADP + ITP (R00722, EC 2.7.4.6). Catalysed by nucleoside-diphosphate kinase: AQPE_3794.
dAMP <=> dADP. ATP + dAMP <=> ADP + dADP (R01547, EC 2.7.4.3). Catalysed by adenylate kinase: AQPE_3494.
dAMP => Deoxyadenosine. dAMP + H2O <=> Deoxyadenosine + Orthophosphate (R02088, EC 3.1.3.5). Catalysed by 5'-nucleotidase: AQPE_0919; 5'/3'-nucleotidase: AQPE_4213.
Deoxyadenosine => dAMP. ATP + Deoxyadenosine <=> ADP + dAMP (R02089, EC 2.7.1.76). Catalysed by deoxyadenosine/deoxycytidine kinase: AQPE_2500.
Deoxyadenosine <=> Adenine. Deoxyadenosine + Orthophosphate <=> Adenine + 2-Deoxy-D-ribose 1-phosphate (R02557, EC 2.4.2.1). Catalysed by purine-nucleoside phosphorylase: AQPE_1613.

Modules complete in this genome
Adenine ribonucleotide biosynthesis, IMP => ADP,ATP (M00049)
Guanine ribonucleotide biosynthesis, IMP => GDP,GTP (M00050)
Pyrimidine ribonucleotide biosynthesis, UMP => UDP/UTP,CDP/CTP (M00052)
